EMBL GEMs Nosocomiicoccus massiliensis NP2: genome-scale metabolic model of Nosocomiicoccus massiliensis NP2
Built automatically with CarveMe from the RefSeq genome (Machado et al. 2018, PMID 30192979).

The model has 948 reactions, 755 metabolites and 376 genes. Metabolites by compartment: cytosol 554, extracellular space 112, periplasm 89.
The model file names no subsystems; reactions are grouped by the subsystem or pathway that their identifiers have in BiGG, VMH, KEGG or MetaCyc, so a group may be only a fragment of its pathway.

Subsystems (reactions, genes):
- Exchange and demand reactions: 111, 0
- Glycerophospholipid metabolism: 81, 9
- Cofactor and Prosthetic Group Biosynthesis: 78, 70
- Cell Envelope Biosynthesis: 75, 24
- Nucleotide Salvage Pathway: 69, 30
- Transport, Inner Membrane: 60, 17
- Transport: 59, 41
- Alternate Carbon Metabolism: 41, 22
- Transport, extracellular: 37, 18
- Transport, Outer Membrane Porin: 24, 0
- Purine and Pyrimidine Biosynthesis: 21, 18
- Glycolysis / Gluconeogenesis: 19, 14
- Citric Acid Cycle: 13, 13
- Methionine Metabolism: 13, 5
- Arginine and proline metabolism: 12, 11
- Cysteine Metabolism: 12, 11
- Inorganic Ion Transport and Metabolism: 12, 1
- Tyrosine, Tryptophan, and Phenylalanine Metabolism: 12, 7
- Reactions with no subsystem: 10, 5
- Amino acids and related molecules: 9, 6
- Glycine and Serine Metabolism: 9, 9
- Membrane Lipid Metabolism: 8, 12
- Threonine and Lysine Metabolism: 8, 5
- Folate Metabolism: 8, 7
- Murein Recycling: 7, 2
- Pentose phosphate pathway: 7, 5
- 4 hydroxyphenylacetate catabolism: 6, 1
- Histidine metabolism: 6, 5
- Alanine and Aspartate Metabolism: 5, 5
- Carbohydrates and related molecules: 5, 4
- Methylglyoxal Metabolism: 5, 3
- Fatty Acid Metabolism: 5, 0
- Transport, Outer Membrane: 4, 0
- TCA cycle: 4, 5
- Oxidative Phosphorylation: 4, 7
- Fatty acid synthesis: 4, 2
- Phosphate and sulfur: 4, 1
- Glyoxylate and dicarboxylate metabolism: 4, 3
- Pyruvate metabolism: 3, 1
- Amino Acid Metabolism: 3, 2
- Nitrogen metabolism: 3, 2
- Glycine, serine, alanine, and threonine metabolism: 3, 1
- Murein Biosynthesis: 3, 2
- Sulfur metabolism: 3, 0
- Aromatic Acid Breakdown: 2, 1
- Butanoate metabolism: 2, 2
- Lipid & Cell Wall Metabolism: 2, 1
- Purine metabolism: 2, 1
- Pyrimidine metabolism: 2, 2
- Folate biosynthesis: 2, 2
- Membrane bioenergetics: 2, 1
- Glutamate metabolism: 2, 1
- NAD Metabolism: 2, 1
- Biomass and maintenance functions: 2, 3
- Anaplerotic Reactions: 2, 2
- Benzoate degradation: 1, 0
- Aminosugars metabolism: 1, 0
- Propanoate metabolism: 1, 1
- Alternate Carbon, Butanediol Metabolism: 1, 3
- Nucleotides and nucleic acids: 1, 0
- Nucleotides: 1, 1
- Redox Metabolism: 1, 1
- beta-Alanine metabolism: 1, 0
- Urea cycle/amino group metabolism: 1, 1
- Other Amino Acid Metabolism: 1, 1
- Phenylacetyl-CoA pathway: 1, 0
- Methane metabolism: 1, 2
- Energy Metabolism: 1, 0
- Respiratory chain: 1, 0
- Glycine, serine and threonine metabolism: 1, 2
- One carbon pool by folate: 1, 2
- Glycerolipid metabolism: 1, 1
- Glutathione metabolism: 1, 1
- Tyrosine metabolism: 1, 1
- Lipids: 1, 2
- Fatty acid elongation: 1, 2
- Channel-type facilitator: 1, 3
- ATP-driven transport: 1, 1
- Starch and sucrose metabolism: 1, 1
- 1 2 Propanediol Catabolism: 1, 0
- Wood Ljungadhl Pathway: 1, 0
- Nicotinate and nicotinamide metabolism: 1, 1
- Photorespiration/Glyoxylate Degredation: 1, 1
- Phenylalanine metabolism: 1, 0
- Vitamins and Cofactor Biosynthesis: 1, 1
- Raffinose Metabolism: 1, 1
- FUM transport: 1, 0
- SUC transport: 1, 0
- Cofactor and Prosthetic Group Metabolism: 1, 3
- Thiamine metabolism: 1, 1
- Tryptophan metabolism: 1, 1
- Aminosugar metabolism: 1, 2

Biomass reaction Biomass reaction: 0.000215957 10-Formyltetrahydrofolate + 0.497466 L-Alanine + 0.000215957 S-Adenosyl-L-methionine + 0.286451 L-Arginine + 0.233442 L-Asparagine + 0.233442 L-Aspartate + 52.4155 ATP + 0.00504062 Calcium + 0.00504062 Chloride + 0.000557809 Coenzyme A + 9.68419e-05 Co2+ + 0.129292 CTP + 0.000686609 Cu2+ + 0.0886878 L-Cysteine + 0.0253397 DATP + 0.0261638 DCTP + 0.0261638 DGTP + 0.0253397 DTTP + 0.000215957 Flavin adenine dinucleotide oxidized + 0.00650293 Fe2+ + 0.00756142 Fe3+ + 0.254849 L-Glutamine + 0.254849 L-Glutamate + 0.59329 Glycine + 0.208303 GTP + 47.0666 H2O + 0.0917461 L-Histidine + 0.281354 L-Isoleucine + 0.189029 Potassium + 0.436303 L-Leucine + 0.332324 L-Lysine + 0.148832 L-Methionine + 0.00840103 Magnesium + 0.000215957 5,10-Methylenetetrahydrofolate + 0.000669178 Mn2+ + 9.68419e-05 Menaquinol 8 + 0.00177318 Nicotinamide adenine dinucleotide + 0.000432883 Nicotinamide adenine dinucleotide phosphate + 0.179414 L-Phenylalanine + 0.214074 L-Proline + 0.000215957 Pyridoxal 5'-phosphate + 0.000215957 Riboflavin + 0.208977 L-Serine + 0.004201 Sulfate + 0.000215957 5,6,7,8-Tetrahydrofolate + 0.000215957 Thiamine diphosphate + 0.245675 L-Threonine + 0.0550478 L-Tryptophan + 0.133541 L-Tyrosine + 0.0968419 Undecaprenyl-diphospho-N-acetylmuramoyl-(N-acetylglucosamine)-L-ala-D-glu-meso-2,6-diaminopimeloyl-D-ala-D-ala + 0.139553 UTP + 0.409798 L-Valine + 0.000330231 Zinc => 52.2462 ADP + 52.2462 H+ + 52.242 Phosphate + 0.749462 Diphosphate